Arginine and proline metabolism in Rhizobium leguminosarum
Subsystem of Rhizobium leguminosarum 3841 bacteroid (CarolinSchulte/bacteroid-metabolism), a genome-scale metabolic model of Rhizobium leguminosarum. It holds 16 reactions and 18 genes.

- H2O + N-Acetylornithine <=> Acetate + Ornithine in the cytosol_0. acetylornithine deacetylase (EC 3.5.1.16), encoded by RL_RS36080.
- Ornithine + H+ => CO2 + Putrescine in the cytosol_0. L-Ornithine carboxy-lyase (EC 4.1.1.17), encoded by RL_RS21430. Gene essential for growth on minimal media according to Wheatley et al. 2017
- 2 Putrescine <=> NH3 + Homospermidine in the cytosol_0. homospermidine synthase (EC 2.5.1.44), encoded by RL_RS21015. Hss detected in bacteroid proteome; gene essential for bacteroids according to Wheatley et al. (submitted)
- Ornithine => NH3 + L-Proline in the cytosol_0. L-Ornithine ammonia-lyase(cyclizing) (EC 4.3.1.12), encoded by RL_RS00300. Protein detected in bacteroid proteome
- Ornithine + Carbamoylphosphate => Phosphate + H+ + Citrulline in the cytosol_0. ornithine carbamoyltransferase (EC 2.1.3.3), encoded by RL_RS02890. ArgF detected in bacteroid proteome; insertions cause growth defects on minimal media according to Wheatley et al. 2017
- ATP + L-Aspartate + Citrulline <=> PPi + AMP + H+ + L-Argininosuccinate in the cytosol_0. argininosuccinate synthase (EC 6.3.4.5), encoded by RL_RS23260. ArgG detected in bacteroid proteome and essential for bacteroids according to Wheatley et al. (submitted)
- L-Argininosuccinate <=> L-Arginine + Fumarate in the cytosol_0. argininosuccinate lyase (EC 4.3.2.1), encoded by RL_RS22295. ArgH detected in bacteroid proteome
- H2O + L-Arginine => Ornithine + Urea in the cytosol_0. L-Arginine amidinohydrolase (EC 3.5.3.1), encoded by RL_RS22615. ArcA detected in bacteroid proteome
- L-Glutamate + N-Acetylornithine <=> Ornithine + N-Acetyl-L-glutamate in the cytosol_0. glutamate N-acetyltransferase (EC 2.3.1.35), encoded by RL_RS22155. ArgJ detected in bacteroid proteome; insertions cause growth defects on minimal media according to Wheatley et al. 2017
- ATP + N-Acetyl-L-glutamate <=> ADP + n-acetylglutamyl-phosphate in the cytosol_0. acetylglutamate kinase (NAG kinase) (EC 2.7.2.8), encoded by RL_RS02315. ArgB detected in bacteroid proteome
- NADPH + H+ + n-acetylglutamyl-phosphate => NADP + Phosphate + 2-Acetamido-5-oxopentanoate in the cytosol_0. N-acetyl-gamma-glutamyl-phosphate reductase (EC 1.2.1.38), encoded by RL_RS08660. ArgC detected in bacteroid proteome
- 2-Oxoglutarate + N-Acetylornithine <=> L-Glutamate + 2-Acetamido-5-oxopentanoate in the cytosol_0. N2-Acetyl-L-ornithine:2-oxoglutarate aminotransferase (EC 2.6.1.11), encoded by RL_RS02885. GabT2 detected in bacteroid proteome; insertions cause growth defects on minimal media according to Wheatley et al. 2017
- Acetyl-CoA + L-Glutamate => CoA + H+ + N-Acetyl-L-glutamate in the cytosol_0. L-glutamate N-acetyltransferase (EC 2.3.1.1), encoded by RL_RS22155. ArgJ detected in bacteroid proteome
- ATP + Urea + H2CO3 => ADP + Phosphate + H+ + Allophanate in the cytosol_0. urea carboxylase (EC 6.3.4.6), encoded by RL_RS27300 or RL_RS27305.
- H2O + 3 H+ + Allophanate => 2 CO2 + 2 NH3 in the cytosol_0. Urea-1-carboxylate amidohydrolase (EC 3.5.1.54), encoded by RL_RS29570. Gene essential for bacteroids according to Wheatley et al. (submitted)
- H2O + 2 H+ + Urea => CO2 + 2 NH3 in the cytosol_0. Urea amidohydrolase (EC 3.5.1.5), encoded by RL_RS19240 and RL_RS19255 and RL_RS19265. UreA and UreC detected in bacteroid proteome

Genes: RL_RS29570, RL_RS22155, RL_RS22615, RL_RS21430, RL_RS00300, RL_RS27300, RL_RS27305, RL_RS22295, RL_RS02890, RL_RS23260, RL_RS36080, RL_RS02885, RL_RS02315, RL_RS08660, RL_RS21015, RL_RS19240, RL_RS19255, RL_RS19265